menaquinol-4 biosynthesis I in an organism or community that the file does not name
Subsystem of C_beijerinckii_791 (DriesClose/Validation-PaRMMoSaHN), a genome-scale metabolic model of an organism or community that the file does not name. It holds 3 reactions and 1 gene.

- S-Adenosyl-L-methionine + Demethylphylloquinone -> H+ + S-Adenosyl-homocysteine + Vitamin K1 in the cytosol. rxn04674 (EC 2.1.1.163), encoded by HFBJIN_15395.
- S-Adenosyl-L-methionine + 2-Demethylmenaquinol 8 -> H+ + S-Adenosyl-homocysteine + Menaquinol 8 in the cytosol. S-adenosylmethione:2-demthylmenaquinole methyltransferase (menaquinone 8) (EC 2.1.1.163), encoded by HFBJIN_15395.
- S-Adenosyl-L-methionine + 2-[(2E,6E,10E,14E,18E)-3,7,11,15,19,23-hexamethyltetracosa-2,6,10,14,18,22-hexaen-1-yl]naphthalene-1,4-diol -> H+ + S-Adenosyl-homocysteine + Menaquinol6 in the cytosol. RXN-9220 (EC 2.1.1.163), encoded by HFBJIN_15395.